Pentose and glucuronate interconversions in Homo sapiens
Subsystem of Generic genome-scale metabolic model of Homo sapiens (QuantitativeBiology/ai-hackathon-humangem), a genome-scale metabolic model of Homo sapiens. It holds 16 reactions and 10 genes.

1. xylitol:NADP+ oxidoreductase (MAR04592), EC 1.1.1.21
   D-xylose + H+ + NADPH ⇌ NADP+ + xylitol  (cytosol)
   Genes: AKR1B1

2. xylitol:NAD oxidoreductase (MAR04591), EC 1.1.1.15
   NAD+ + xylitol → H+ + L-xylulose + NADH  (cytosol)
   Evidence: PMID 13373783

3. Xylitol:NADP+ 4-oxidoreductase (L-xylulose-forming) (MAR04590), EC 1.1.1.10
   H+ + L-xylulose + NADPH → NADP+ + xylitol  (cytosol)
   Genes: DCXR
   Evidence: PMID 28341, 4397414, 6821187

4. xylitol:NAD+ 2-oxidoreductase (D-xylulose-forming) (MAR04593), EC 1.1.1.9
   NAD+ + xylitol → D-xylulose + H+ + NADH  (cytosol)
   Genes: SORD

5. ATP:D-xylulose 5-phosphotransferase (MAR04595), EC 2.7.1.17
   ADP + D-xylulose-5-phosphate + H+ ⇌ ATP + D-xylulose  (cytosol)
   Genes: XYLB

6. L-arabinitol:NAD+ 4-oxidoreductase (L-xylulose-forming) (MAR08342)
   H+ + L-xylulose + NADH ⇌ L-arabitol + NAD+  (cytosol)

7. 3-Dehydro-L-gulonate carboxy-lyase (MAR08353)
   3-dehydro-L-gulonate + H+ ⇌ CO2 + L-xylulose  (cytosol)

8. D-xylose:NADP+ 1-oxidoreductase (MAR04594), EC 1.1.1.179
   D-xylose + NADP+ → D-xylonolactone + H+ + NADPH  (cytosol)
   Genes: DHDH

9. L-Arabitol:NADP+ 1-oxidoreductase (MAR08341), EC 1.1.1.21, 1.1.1.2
   H+ + L-arabinose + NADPH → L-arabitol + NADP+  (cytosol)
   Genes: AKR7A2 or AKR1B1 or AKR1A1

10. L-gulonate:NADP+ 6-oxidoreductase (MAR08344), EC 1.1.1.19, 1.1.1.2
   glucuronate + H+ + NADPH ⇌ L-gulonate + NADP+  (endoplasmic reticulum)
   Genes: AKR1A1

11. L-Gulonate:NAD+ 3-oxidoreductase (MAR08352), EC 1.1.1.45
   3-dehydro-L-gulonate + H+ + NADH ⇌ L-gulonate + NAD+  (cytosol)
   Genes: CRYL1

12. L-gulonate:NADP+ 6-oxidoreductase (MAR06537), EC 1.1.1.2
   glucuronate + H+ + NADPH ⇌ L-gulonate + NADP+  (cytosol)
   Genes: AKR1A1
   Evidence: PMID 1748675

13. ATP:D-ribulose 5-phosphotransferase (MAR08726), EC 2.7.1.15
   ATP + D-ribulose → ADP + H+ + ribulose-5-phosphate  (cytosol)
   Genes: RBKS

14. ALG5 dolichyl-phosphate beta-glucosyltransferase (UDP-glucuronate) (MAR08727), EC 2.4.1.117
   H2O + UDP-glucuronate → D-glucuronate 1-phosphate + 2 H+ + UMP  (cytosol)
   Genes: ALG5

15. D-glucuronate 1-phosphate hydrolysis (MAR08728)
   D-glucuronate 1-phosphate + H2O → glucuronate + Pi  (cytosol)

16. UDP-glucuronate glucuronohydrolase (MAR08729), EC 4.1.1.35
   H2O + UDP-glucuronate → glucuronate + H+ + UDP  (cytosol)